Path2Models BMID000000142731: Linoleic acid metabolism
Organism: Helicobacter pylori (strain India7)
1 reaction and 1 gene.
The model assigns no subsystems; reactions are grouped by the KEGG pathway of their KEGG reaction, so a group may be only a fragment of its pathway. Arrows are two-way because the pipeline did not curate directions.

1. Phosphatidylcholine 2-acylhydrolase (MNXR48787_i), EC 3.1.1.4
   linoleate + 1-acylglycerophosphocholine <-> a 1,2-diacyl-sn-glycero-3-phosphocholine + H2O  (intracellular)
   Genes: HPIN_04400